Results_151012_glucose_0.25_iMM904_NADcorrected_1127_FTHFLm_g_m_n_c (tlawrence3/Tasmanian-Devil): Tryptophan metabolism
Organism: Saccharomyces cerevisiae S288C
3 reactions and 3 genes.
The model file names no subsystems; reactions are grouped by the subsystem or pathway that their identifiers have in BiGG, VMH, KEGG or MetaCyc, so a group may be only a fragment of its pathway.

- 2 Acetyl_CoA => Acetoacetyl_CoA + Coenzyme_A in the mitochondrion. Acetyl CoA C acetyltransferase  mitochondrial (EC 2.3.1.9), encoded by ERG10 [YPL028W].
- 2 Amino 3 carboxymuconate semialdehyde => Quinolinate in the cytosol. Quinolinate Synthase  Eukaryotic, no gene assigned.
- 2_Oxoglutarate + L_Tryptophan <=> L_Glutamate + Indolepyruvate in the cytosol. Tryptophan transaminase (EC 2.6.1.27), encoded by ARO8 [YGL202W] or ARO9 [YHR137W].